Glycolysis/gluconeogenesis in Salmonella enterica subsp enterica serovar Newport str CVM 21538
Subsystem of AGORA2 Salmonella enterica subsp enterica serovar Newport str CVM 21538, a genome-scale metabolic model of Salmonella enterica subsp enterica serovar Newport str CVM 21538, version 2.01. It holds 38 reactions and 59 genes.

- H2O + Salicin 6-phosphate -> 2-(Hydroxymethyl)phenol + D-Glucose 6-phosphate in the cytosol. 6-phospho-beta-glucosidase (EC 3.2.1.86), encoded by SEEN538_RS03910 or WP_001230141.1 or WP_000078785.1.
- D-Glucose 6-phosphate <-> beta-D-glucose 6-phosphate in the cytosol. alpha-D-Glucose 6-phosphate ketol-isomerase (EC 5.3.1.9), encoded by SEEN538_RS22245 or WP_000790036.1.
- beta-D-glucose 6-phosphate <-> D-Fructose 6-phosphate in the cytosol. beta-D-Glucose 6-phosphate ketol-isomerase (EC 5.3.1.9), encoded by SEEN538_RS22245 or WP_000790036.1.
- ATP + D-Fructose 6-phosphate -> ADP + D-Fructose 1,6-bisphosphate + H+ in the cytosol. Phosphofructokinase (EC 2.7.1.11), encoded by 796731.3.2628_23.peg or 796731.3.4477_22.peg.
- D-Fructose 1,6-bisphosphate <-> Dihydroxyacetone phosphate + Glyceraldehyde 3-phosphate in the cytosol. Fructose-Bisphosphate Aldolase (EC 4.1.2.13), encoded by 796731.3.277_5.peg or 796731.3.3840_5.peg or 796731.3.765_4.peg.
- Dihydroxyacetone phosphate <-> Glyceraldehyde 3-phosphate in the cytosol. Triose-Phosphate Isomerase (EC 5.3.1.1), encoded by 796731.3.4496_45.peg.
- Glyceraldehyde 3-phosphate + NAD+ + phosphate <-> 3-Phospho-D-glyceroyl phosphate + H+ + NADH in the cytosol. Glyceraldehyde-3-Phosphate Dehydrogenase (EC 1.2.1.12, 1.2.1.59), no gene assigned.
- 3-Phospho-D-glyceroyl phosphate + H2O -> 3-Phospho-D-glycerate + H+ + phosphate in the cytosol. Acylphosphatase (EC 3.6.1.7), encoded by SEEN538_RS14670.
- 3-Phospho-D-glycerate + ATP <-> 3-Phospho-D-glyceroyl phosphate + ADP in the cytosol. Phosphoglycerate Kinase (EC 2.7.2.3), encoded by 796731.3.3841_30.peg.
- 3-Phospho-D-glyceroyl phosphate <-> 2,3-bisphosphonato-D-glycerate(5-) + H+ in the cytosol. Diphosphoglyceromutase (EC 5.4.2.4), encoded by SEEN538_RS08860 or SEEN538_RS08740 or WP_000790545.1.
- Glyceraldehyde 3-phosphate + NADP+ + phosphate <-> 3-Phospho-D-glyceroyl phosphate + H+ + NADPH in the cytosol. D-Glyceraldehyde-3-phosphate:NADP+ oxidoreductase(phosphorylating) (EC 1.2.1.13, 1.2.1.59), encoded by 796731.3.2318_12.peg.
- D-Glycerate 2-phosphate <-> 3-Phospho-D-glycerate in the cytosol. Phosphoglycerate Mutase (EC 5.4.2.1, 5.4.2.11, 5.4.2.12), encoded by 796731.3.1585_33.peg or 796731.3.2254_33.peg.
- D-Fructose 1,6-bisphosphate + H2O -> D-Fructose 6-phosphate + phosphate in the cytosol. Fructose-Bisphosphatase (EC 3.1.3.11), encoded by 796731.3.2414_8.peg or 796731.3.3850_10.peg or 796731.3.4500_10.peg.
- D-Glucose 6-phosphate <-> D-Fructose 6-phosphate in the cytosol. Glucose-6-Phosphate Isomerase (EC 5.3.1.9), encoded by 796731.3.1923_27.peg.
- D-Glucose 1-phosphate <-> D-Glucose 6-phosphate in the cytosol. Phosphoglucomutase (EC 5.4.2.2, 5.4.2.5, 5.4.2.8), encoded by SEEN538_RS16560.
- H2O + Salicin 6-phosphate -> 2-(Hydroxymethyl)phenol + beta-D-glucose 6-phosphate in the cytosol. Salicin 6 phosphate glucohydrolase (EC 3.2.1.86), encoded by (SEEN538_RS03910 or WP_001230141.1 or WP_000078785.1) or (SEEN538_RS03910 or WP_001230141.1 or WP_000078785.1).
- Arbutin 6-phosphate + H2O -> D-Glucose 6-phosphate + Hydroquinone in the cytosol. Arbutin 6-phosphate glucohydrolase (EC 3.2.1.86), encoded by SEEN538_RS03910 or WP_000078785.1 or WP_001230141.1.
- Arbutin 6-phosphate + H2O -> beta-D-glucose 6-phosphate + Hydroquinone in the cytosol. Arbutin 6-phosphate glucohydrolase (EC 3.2.1.86), encoded by (SEEN538_RS03910 or WP_001230141.1 or WP_000078785.1) or (SEEN538_RS03910 or WP_001230141.1 or WP_000078785.1).
- Ethanol + NAD+ <-> Acetaldehyde + H+ + NADH in the cytosol. alcohol dehydrogenase (ethanol) (EC 1.1.1.1, 1.1.1.71), encoded by (SEEN538_RS20885 or SEEN538_RS11745 or WP_000864924.1 or SEEN538_RS10750) or (WP_000864924.1 or SEEN538_RS10750 or SEEN538_RS11745 or SEEN538_RS20885).
- Acetaldehyde + H2O + NAD+ -> Acetate + 2 H+ + NADH in the cytosol. Aldehyde Dehydrogenase (Acetaldehyde, NAD) (EC 1.2.1.3, 1.2.1.5), encoded by WP_000183994.1 or WP_000153505.1 or SEEN538_RS03445.
- Acetate + ATP + CoA -> Acetyl-CoA + AMP + Diphosphate in the cytosol. Acetyl Coenzyme A Synthetase (EC 6.2.1.1), encoded by WP_000083877.1 or SEEN538_RS21950.
- S-Acetyldihydrolipoamide + CoA <-> Acetyl-CoA + dihydrolipoamide in the cytosol. pyruvate dehydrogenase (dihydrolipoamide) reversible (EC 2.3.1.12), encoded by SEEN538_RS19450.
- dihydrolipoamide + NAD+ -> H+ + lipoamide + NADH in the cytosol. pyruvate dehydrogenase (dihydrolipoamide dehydrogenase) (EC 1.8.1.4), encoded by SEEN538_RS17250 or WP_000972963.1.
- Acetaldehyde + Thiamine diphosphate <-> Hydroxy ethyl Thiamin diphosphate in the cytosol. Thiamin diphosphate carboxylase, encoded by SEEN538_RS07180 or SEEN538_RS07180.
- D-Glyceraldehyde + H2O + NAD+ -> D-glycerate + 2 H+ + NADH in the cytosol. aldehyde dehydrogenase D glyceraldehyde NAD, encoded by SEEN538_RS03445 or WP_000183994.1 or WP_000153505.1.
- 6-Phospho-beta-D-glucosyl-(1,4)-D-glucose + H2O -> D-Glucose 6-phosphate + D-glucose in the cytosol. 6-phospho-beta-glucosidase (EC 3.2.1.86), encoded by (WP_001230141.1 or WP_000078785.1 or SEEN538_RS03910) or (WP_000078785.1 or WP_001230141.1 or SEEN538_RS03910).
- beta D-glucose <-> D-glucose in the cytosol. aldose 1-epimerase (glucose), reversible (EC 5.1.3.3), encoded by (SEEN538_RS16155 or WP_000555579.1) or SEEN538_RS16140.
- ATP + D-glucose -> ADP + D-Glucose 6-phosphate + H+ in the cytosol. Hexokinase (D-Glucose:ATP) (EC 2.7.1.1, 2.7.1.2), encoded by SEEN538_RS07190 or WP_000170380.1.
- D-Glycerate 2-phosphate <-> H2O + Phosphoenolpyruvate in the cytosol. Enolase (EC 4.2.1.11), encoded by 796731.3.3706_3.peg.
- ADP + H+ + Phosphoenolpyruvate -> ATP + Pyruvate in the cytosol. Pyruvate Kinase (EC 2.7.1.40), encoded by 796731.3.2578_36.peg or 796731.3.498_36.peg.
- L-lactate + NAD+ <-> H+ + NADH + Pyruvate in the cytosol. L-Lactate Dehydrogenase (EC 1.1.1.27), encoded by SEEN538_RS25155 or SEEN538_RS25155.
- ATP + H2O + Pyruvate -> AMP + 2 H+ + Phosphoenolpyruvate + phosphate in the cytosol. phosphoenolpyruvate synthase (EC 2.7.9.2), encoded by WP_000069333.1 or SEEN538_RS12900.
- ATP + D-Fructose 1-phosphate -> ADP + D-Fructose 1,6-bisphosphate + H+ in the cytosol. fructose-1-phosphate kinase (EC 2.7.1.56), encoded by (unknown gene and (WP_000091249.1 or SEEN538_RS08200)) or (WP_001049367.1 or SEEN538_RS16150).
- D-Glucose 1-phosphate + H2O -> D-glucose + phosphate in the cytosol. Glucose-1-phosphatase, irreversible, encoded by SEEN538_RS14175 or WP_000965695.1.
- ATP + D-Glucose 1-phosphate + H+ -> ADP alpha-D-glucoside(2-) + Diphosphate in the cytosol. glucose-1-phosphate adenylyltransferase (EC 2.7.7.27), encoded by (SEEN538_RS01375 or WP_000253995.1) and unknown gene.
- ATP + beta D-glucose -> ADP + beta-D-glucose 6-phosphate + H+ in the cytosol. ATPD-glucose 6-phosphotransferase (EC 2.7.1.1), encoded by WP_000170380.1 or SEEN538_RS07190.
- 3-Phospho-D-erythronate <-> H2O + Phosphoenol-4-deoxy-3-tetrulosonate in the cytosol. 3-Phospho-D-erythronate hydro-lyase, encoded by WP_001255552.1 or SEEN538_RS07705.
- ATP + D-Tagatose 6-phosphate -> ADP + H+ + D-Tagatose 1,6-biphosphate in the cytosol. Phosphofructokinase (EC 2.7.1.11), encoded by (unknown gene and (SEEN538_RS08200 or WP_000091249.1)) or SEEN538_RS23070 or (SEEN538_RS16150 or WP_001049367.1).

Genes: SEEN538_RS03910, WP_001230141.1, WP_000078785.1, WP_000083877.1, SEEN538_RS21950, SEEN538_RS14670, SEEN538_RS20885, SEEN538_RS11745, WP_000864924.1, SEEN538_RS10750, WP_000183994.1, WP_000153505.1, SEEN538_RS03445, SEEN538_RS08860, SEEN538_RS08740, WP_000790545.1, 796731.3.3706_3.peg, 796731.3.277_5.peg, 796731.3.3840_5.peg, 796731.3.765_4.peg, 796731.3.2414_8.peg, 796731.3.3850_10.peg, 796731.3.4500_10.peg, WP_000091249.1, SEEN538_RS08200, WP_001049367.1, SEEN538_RS16150, SEEN538_RS14175, WP_000965695.1, SEEN538_RS22245, WP_000790036.1, SEEN538_RS16155, WP_000555579.1, SEEN538_RS16140, 796731.3.2318_12.peg, SEEN538_RS01375, WP_000253995.1, SEEN538_RS07190, WP_000170380.1, SEEN538_RS25155, SEEN538_RS19450, SEEN538_RS17250, WP_000972963.1, WP_001255552.1, SEEN538_RS07705, 796731.3.2628_23.peg, 796731.3.4477_22.peg, SEEN538_RS23070, 796731.3.1923_27.peg, 796731.3.3841_30.peg, 796731.3.1585_33.peg, 796731.3.2254_33.peg, SEEN538_RS16560, WP_000069333.1, SEEN538_RS12900, 796731.3.2578_36.peg, 796731.3.498_36.peg, SEEN538_RS07180, 796731.3.4496_45.peg